One subsystem of Path2Models BMID000000140546, a genome-scale metabolic model of Desulfobacca acetoxidans (strain ATCC 700848 / DSM 11109 / ASRB2): 1 reaction and 1 gene.
The model assigns no subsystems; reactions are grouped by the KEGG pathway of their KEGG reaction, so a group may be only a fragment of its pathway. Arrows are two-way because the pipeline did not curate directions.

1. sedoheptulose-7-phosphate:D-glyceraldehyde-3-phosphate glycolaldehydetransferase, EC 2.2.1.-, 2.2.1.1
   sedoheptulose 7-phosphate(2-) + 1-deoxy-1-imino-D-erythrose 4-phosphate <=> 3-amino-3-deoxy-D-fructose 6-phosphate + D-ribose 5-phosphate  (intracellular)
   Genes: Desac_1273

Subsystem: Biosynthesis of ansamycins